Tetrahydrobiopterin metabolism in Mycobacterium abscessus 6G 0125 R
Subsystem of AGORA2 Mycobacterium abscessus 6G 0125 R, a genome-scale metabolic model of Mycobacterium abscessus 6G 0125 R, version 2.01. It holds 4 reactions and 3 genes.
Reactions are grouped by the subsystem they have in other AGORA2 strains.

1. GTP Cyclohydrolase I (GTPCI), EC 3.5.4.16
   GTP + Water => 7,8-dihydroneopterin 3-triphosphate(4-) + Formate + proton  (cytoplasm)
   Genes: 1001740.3.4623_1.peg
   Rhea 17476; KEGG R00424; MetaNetX MNXR100453

2. Tetrahydrobiopterin-4A-Carbinolamine Dehydratase (THBPT4ACAMDASE)
   4a-hydroxytetrahydrobiopterin => 6,7-dihydrobiopterin + Water  (cytoplasm)
   Genes: HJ83_RS22855
   MetaNetX MNXR104802

3. 6, 7-Dihydropteridine Reductase (DHPR), EC 1.5.1.34
   6,7-dihydrobiopterin + proton + Nicotinamide adenine dinucleotide - reduced => Nicotinamide adenine dinucleotide + 5,6,7,8-tetrahydrobiopterin  (cytoplasm)
   Genes: HJ83_RS13120
   MetaNetX MNXR97436

4. NADPH:6, 7-Dihydropteridine Oxidoreductase Ec:1.5.1.34 (r0398)
   6,7-dihydrobiopterin + proton + Nicotinamide adenine dinucleotide phosphate - reduced => Nicotinamide adenine dinucleotide phosphate + 5,6,7,8-tetrahydrobiopterin  (cytoplasm)
   Genes: HJ83_RS13120
   MetaNetX MNXR105334